AGORA2 Lactococcus garvieae IPLA 31405: Biotin metabolism
Organism: Lactococcus garvieae IPLA 31405
3 reactions and 4 genes.
Reactions are grouped by the subsystem they have in other AGORA2 strains.

reaction | equation | compartment | EC | gene rule | PMID
BAAH: Biotin-amide amidohydrolase | Biotin amide + H2O <-> Biotin + Ammonium | cytoplasm | - | Y7C_RS07355 | -
BTNCLi: biotin-carboxyl-carrier-protein:carbon-dioxide ligase (ADP-forming) | Holocarboxylase (biotin covalent bound to Lys residue of apoC) + ATP + Bicarbonate -> ADP + Carboxybiotin-carboxyl-carrier protein + H+ + phosphate | cytoplasm | - | (Y7C_RS08950 and unknown genes and Y7C_RS08960) or WP_004256454.1 | -
BTND1: Biotinidase (Biotin) | Biocytin + H2O -> Biotin + L-lysine | cytoplasm | 3.5.1.12 | Y7C_RS07355 | -